galactolipid synthesis, eukaryotic pathway in an organism or community that the file does not name
Subsystem of Model Exported from COBRA Toolbox (emilpaulitz/PCM), a genome-scale metabolic model of an organism or community that the file does not name. It holds 5 reactions and 1 gene.

- UDP-alpha-D-galactose [chloroplast] + [GL0201] DG(18:1(9Z)_18:2(9Z,12Z)) [chloroplastMembrane] → Uridine diphosphate [chloroplast] + H+, proton [chloroplast] + [GL0501] MGDG(18:1(9Z)/18:2(9Z,12Z)) [chloroplastMembrane]. monogalactosyldiacylglycerol synthase (EC 2.4.1.46), no gene assigned. PMID 11553816.
- O2, oxygen [chloroplast] + 2 H+, proton [chloroplast] + 2 Reduced ferredoxin [chloroplast] + [GL0501] MGDG(18:1(9Z)/18:2(9Z,12Z)) [chloroplastMembrane] → 2 H2O, water [chloroplast] + 2 Oxidized ferredoxin [chloroplast] + [GL0501] MGDG(18:2(9Z,12Z)/18:2(9Z,12Z)) [chloroplastMembrane]. omega-6 fatty acid desaturase, chloroplastic (EC 1.14.19.23), encoded by LOC117860498.
- UDP-alpha-D-galactose [chloroplast] + [GL0501] MGDG(18:2(9Z,12Z)/18:2(9Z,12Z)) [chloroplastMembrane] → Uridine diphosphate [chloroplast] + H+, proton [chloroplast] + [GL0501] DGDG(18:2(9Z,12Z)/18:2(9Z,12Z)) [chloroplastMembrane]. digalactosyldiacylglycerol synthase (EC 2.4.1.241), no gene assigned.
- O2, oxygen [chloroplast] + 2 H+, proton [chloroplast] + 2 Reduced ferredoxin [chloroplast] + [GL0501] MGDG(18:2(9Z,12Z)/18:2(9Z,12Z)) [chloroplastMembrane] → 2 H2O, water [chloroplast] + 2 Oxidized ferredoxin [chloroplast] + [GL0501] MGDG(18:2(9Z,12Z)_18:3(9Z,12Z,15Z)) [chloroplastMembrane]. sn-2 acyl-lipid omega-3 desaturase, chloroplastic (EC 1.14.19.35), no gene assigned. PMID 15545277.
- O2, oxygen [chloroplast] + 2 H+, proton [chloroplast] + 2 Reduced ferredoxin [chloroplast] + [GL0501] DGDG(18:1(9Z)_18:2(9Z,12Z)) [chloroplastMembrane] → 2 H2O, water [chloroplast] + 2 Oxidized ferredoxin [chloroplast] + [GL0501] DGDG(18:2(9Z,12Z)/18:2(9Z,12Z)) [chloroplastMembrane]. omega-6 fatty acid desaturase, chloroplastic (EC 1.14.19.23), encoded by LOC117860498.